# Cardiolipin Biosynthesis CL(a-13:0/a-13:0/i-16:0/i-15:0) (SMP0043832, PW044736)

Organism: Homo sapiens
Category: Disease

## Reactions and transport
1. NADH + Dihydroxyacetone phosphate + Hydrogen Ion => NAD + Glycerol 3-phosphate; enzyme: Glycerol-3-phosphate dehydrogenase [NAD(+)], cytoplasmic (GPD1)
2. Anteisotridecanoyl-CoA + Glycerol 3-phosphate => Coenzyme A + LPA(a-13:0/0:0); enzyme: Glycerol-3-phosphate acyltransferase 1, mitochondrial (GPAM)
3. Anteisotridecanoyl-CoA + LPA(a-13:0/0:0) => Coenzyme A + PA(a-13:0/a-13:0); enzyme: 1-acyl-sn-glycerol-3-phosphate acyltransferase epsilon (AGPAT5)
4. Cytidine triphosphate + PA(a-13:0/a-13:0) => CDP-DG(a-13:0/a-13:0) + Pyrophosphate; enzyme: Phosphatidate cytidylyltransferase 2 (CDS2); EC 2.7.7.41
5. CDP-DG(a-13:0/a-13:0) + Glycerol 3-phosphate => Cytidine monophosphate + PGP(a-13:0/a-13:0); enzyme: CDP-diacylglycerol--glycerol-3-phosphate 3-phosphatidyltransferase, mitochondrial (PGS1); EC 2.7.8.5
6. Water + PGP(a-13:0/a-13:0) => Phosphate + PG(a-13:0/a-13:0); enzyme: Phosphatidylglycerophosphatase and protein-tyrosine phosphatase 1 (PTPMT1)
7. CDP-DG(i-16:0/i-15:0) + PG(a-13:0/a-13:0) => Cytidine monophosphate + CL(a-13:0/a-13:0/i-16:0/i-15:0); enzyme: Cardiolipin synthase (CRLS1)

## Linked pathways
Glycolysis via Dihydroxyacetone phosphate

## Proteins
Phosphatidate cytidylyltransferase 2 (CDS2, O95674); Cardiolipin synthase (CRLS1, Q9UJA2); CDP-diacylglycerol--glycerol-3-phosphate 3-phosphatidyltransferase, mitochondrial (PGS1, Q32NB8); Glycerol-3-phosphate acyltransferase 1, mitochondrial (GPAM, Q9HCL2); Glycerol-3-phosphate dehydrogenase [NAD(+)], cytoplasmic (GPD1, P21695); Phosphatidylglycerophosphatase and protein-tyrosine phosphatase 1 (PTPMT1, Q8WUK0); 1-acyl-sn-glycerol-3-phosphate acyltransferase epsilon (AGPAT5, Q9NUQ2)

## Metabolites
Anteisotridecanoyl-CoA; CDP-DG(a-13:0/a-13:0); CDP-DG(i-16:0/i-15:0); CL(a-13:0/a-13:0/i-16:0/i-15:0); Coenzyme A; Cytidine monophosphate; Cytidine triphosphate; Dihydroxyacetone phosphate; Glycerol 3-phosphate; Hydrogen Ion; LPA(a-13:0/0:0); NAD; NADH; PA(a-13:0/a-13:0); PG(a-13:0/a-13:0); PGP(a-13:0/a-13:0); Phosphate; Pyrophosphate; Water

## Description
Cardiolipin (CL) is an important component of the inner mitochondrial membrane where it constitutes about 20% of the total lipid composition. It is essential for the optimal function of numerous enzymes that are involved in mitochondrial energy metabolism. (Wikipedia) Cardiolipin biosynthesis occurs mainly in the mitochondria, but there also exists an alternative synthesis route for CDP-diacylglycerol that takes place in the endoplasmic reticulum. This second route may supplement this pathway. All membrane-localized enzymes are coloured dark green in the image. First, dihydroxyacetone phosphate (or glycerone phosphate) from glycolysis is used by the cytosolic enzyme glycerol-3-phosphate dehydrogenase [NAD(+)] to synthesize sn-glycerol 3-phosphate. Second, the mitochondrial outer membrane enzyme glycerol-3-phosphate acyltransferase esterifies an acyl-group to the sn-1 position of sn-glycerol 3-phosphate to form 1-acyl-sn-glycerol 3-phosphate (lysophosphatidic acid or LPA). Third, the enzyme 1-acyl-sn-glycerol-3-phosphate acyltransferase converts LPA into phosphatidic acid (PA or 1,2-diacyl-sn-glycerol 3-phosphate) by esterifying an acyl-group to the sn-2 position of the glycerol backbone. PA is then transferred to the inner mitochondrial membrane to continue cardiolipin synthesis. Fourth, magnesium-dependent phosphatidate cytidylyltransferase catalyzes the conversion of PA into CDP-diacylglycerol. Fifth, CDP-diacylglycerol--glycerol-3-phosphate 3-phosphatidyltransferase synthesizes phosphatidylglycerophosphate (PGP). Sixth, phosphatidylglycerophosphatase and protein-tyrosine phosphatase dephosphorylates PGP to form phosphatidylglycerol (PG). Last, cardiolipin synthase catalyzes the synthesis of cardiolipin by transferring a phosphatidyl group from a second CDP-diacylglycerol to PG. It requires a divalent metal cation cofactor. Newly synthesized cardiolipins undergo remodeling, a process carried out by the enzyme tafazzin. A mutated tafazzin gene disrupts this post-synthetic remodeling and causes Barth syndrome (BTHS), an X-linked human disease (PMID: 16973164). BTHS patients seem to lack acyl specificity and consequently, many potential cardiolipin species can exist (PMID: 16226238).

## References
PMID 16678169, PMID 21173190, PMID 22409430, PMID 18238778, PMID 16460752, PMID 24549054, PMID 7772607, PMID 14702039, PMID 17974005